Lactobacillus rhamnosus strain Lrh23 (Tjmoutinho/Lactobacillus): Purine metabolism
Organism: Lacticaseibacillus rhamnosus
52 reactions and 40 genes.
The model file names no subsystems; reactions are grouped by the subsystem or pathway that their identifiers have in BiGG, VMH, KEGG or MetaCyc, so a group may be only a fragment of its pathway.

reaction | equation | compartment | EC | gene rule | PMID
rxn00062_c: ATP phosphohydrolase (protein-secreting) | H2O + ATP -> ADP + Phosphate + H+ | cytosol | 3.6.1.15, 3.6.1.3, 3.6.1.5 | 47715_._143_._peg_._1623 or 47715_._143_._peg_._2973 | -
rxn00242_c: guanosine-3',5'-bis(diphosphate) 3'-diphosphohydrolase | H2O + Guanosine 3',5'-bis(diphosphate) -> PPi + GDP | cytosol | 3.1.7.2 | 47715_._143_._peg_._1426 | -
rxn00097_c: ATP:AMP phosphotransferase | ATP + AMP + H+ <-> 2 ADP | cytosol | 2.7.4.3 | 47715_._143_._peg_._2064 | -
rxn05234_c: 2'-Deoxyguanosine 5'-triphosphate:oxydized-thioredoxin 2'-oxidoreductase | GTP + trdrd -> H2O + dGTP + trdox | cytosol | 1.17.4.2 | 47715_._143_._peg_._1538 | -
rxn01353_c: ATP:dGDP phosphotransferase | ATP + dGDP <-> ADP + dGTP | cytosol | 2.7.4.6 | 47715_._143_._peg_._1774 | -
rxn01444_c: ATP:deoxyguanosine 5'-phosphotransferase | ATP + Deoxyguanosine <-> ADP + H+ + dGMP | cytosol | 2.7.1.113 | (47715_._143_._peg_._2269 and 47715_._143_._peg_._2269) or 47715_._143_._peg_._2269 | -
rxn01509_c: ATP:(d)GMP phosphotransferase | ATP + H+ + dGMP <-> ADP + dGDP | cytosol | 2.7.4.12, 2.7.4.8 | 47715_._143_._peg_._1243 or 47715_._143_._peg_._1243 | -
rxn00790_c: 5-phosphoribosylamine:diphosphate phospho-alpha-D-ribosyltransferase (glutamate-amidating) | H2O + L-Glutamine + PRPP -> PPi + L-Glutamate + H+ + 5-Phosphoribosylamine | cytosol | 2.4.2.14 | (47715_._143_._peg_._1165 or 47715_._143_._peg_._1166) or 47715_._143_._peg_._834 | -
rxn02895_c: 5-Phospho-D-ribosylamine:glycine ligase (ADP-forming) | ATP + Glycine + 5-Phosphoribosylamine -> ADP + Phosphate + H+ + GAR | cytosol | 6.3.4.13 | 47715_._143_._peg_._1161 | -
rxn03004_c: 10-Formyltetrahydrofolate:5'-phosphoribosylglycinamide formyltransferase | 10-Formyltetrahydrofolate + GAR <-> H+ + Tetrahydrofolate + N-Formyl-GAR | cytosol | 2.1.2.2 | 47715_._143_._peg_._1163 or 47715_._143_._peg_._1163 | -
rxn03137_c: 10-Formyltetrahydrofolate:5'-phosphoribosyl-5-amino-4-imidazolecarboxamide formyltransferase | 10-Formyltetrahydrofolate + AICAR <-> Tetrahydrofolate + FAICAR | cytosol | 2.1.2.3 | 47715_._143_._peg_._1162 and 47715_._143_._peg_._1162 | -
rxn00832_c: IMP 1,2-hydrolase (decyclizing) | H2O + IMP <-> FAICAR | cytosol | 2.1.2.3, 3.5.4.10 | 47715_._143_._peg_._1162 and 47715_._143_._peg_._1162 | -
rxn03084_c: 5'-Phosphoribosylformylglycinamide:L-glutamine amido-ligase (ADP-forming) | H2O + ATP + L-Glutamine + N-Formyl-GAR -> ADP + Phosphate + L-Glutamate + H+ + 5'-Phosphoribosylformylglycinamidine | cytosol | 6.3.5.3 | 47715_._143_._peg_._1167 and 47715_._143_._peg_._1168 and 47715_._143_._peg_._1169 | -
rxn02937_c: 2-(Formamido)-N1-(5-phosphoribosyl)acetamidine cyclo-ligase (ADP-forming) | ATP + 5'-Phosphoribosylformylglycinamidine <-> ADP + Phosphate + H+ + AIR | cytosol | 6.3.3.1 | 47715_._143_._peg_._1164 or 47715_._143_._peg_._1164 | -
rxn00237_c: ATP:GDP phosphotransferase | ATP + GDP <-> ADP + GTP | cytosol | 2.7.4.6 | 47715_._143_._peg_._1774 | -
rxn01548_c: guanosine:phosphate alpha-D-ribosyltransferase | Phosphate + Guanosine <-> Guanine + Ribose 1-phosphate | cytosol | 2.4.2.1, 2.4.2.15 | 47715_._143_._peg_._2557 | -
rxn00915_c: GMP:diphosphate 5-phospho-alpha-D-ribosyltransferase | PRPP + Guanine -> PPi + H+ + GMP | cytosol | 2.4.2.22, 2.4.2.7, 2.4.2.8 | 47715_._143_._peg_._2625 | -
rxn00837_c: inosine-5'-phosphate:NADP+ oxidoreductase (aminating) | NADPH + 2 H+ + GMP -> NADP + NH3 + IMP | cytosol | 1.6.6.8, 1.7.1.7 | 47715_._143_._peg_._378 | -
rxn00838_c: IMP:L-aspartate ligase (GDP-forming) | GTP + L-Aspartate + IMP -> Phosphate + GDP + 2 H+ + Adenylosuccinate | cytosol | 6.3.4.4 | 47715_._143_._peg_._1528 | -
rxn00800_c: N6-(1,2-dicarboxyethyl)AMP AMP-lyase (fumarate-forming) | Adenylosuccinate <-> AMP + Fumarate | cytosol | 4.3.2.2 | 47715_._143_._peg_._1030 or 47715_._143_._peg_._1030 | -
rxn03136_c: 1-(5'-Phosphoribosyl)-5-amino-4-(N-succinocarboxamide)-imidazole AMP-lyase | SAICAR <-> H+ + Fumarate + AICAR | cytosol | 4.3.2.2 | 47715_._143_._peg_._1030 or 47715_._143_._peg_._1030 | -
rxn00834_c: IMP:NAD+ oxidoreductase | H2O + NAD + IMP <-> NADH + H+ + XMP | cytosol | 1.1.1.205 | 47715_._143_._peg_._1977 | -
rxn00239_c: ATP:GMP phosphotransferase | ATP + H+ + GMP <-> ADP + GDP | cytosol | 2.7.4.8 | 47715_._143_._peg_._1243 or 47715_._143_._peg_._1243 | -
rxn01446_c: Deoxyguanosine:orthophosphate ribosyltransferase | Phosphate + Deoxyguanosine <-> Guanine + deoxyribose-1-phosphate | cytosol | 2.4.2.1, 2.4.2.4 | 47715_._143_._peg_._2557 | -
rxn01225_c: Guanine aminohydrolase | H2O + H+ + Guanine -> NH3 + XAN | cytosol | 3.5.4.3 | 47715_._143_._peg_._1044 or 47715_._143_._peg_._2487 | -
rxn01544_c: XMP:pyrophosphate phosphoribosyltransferase | PRPP + XAN -> PPi + H+ + XMP | cytosol | 2.4.2.22, 2.4.2.8 | 47715_._143_._peg_._2625 or 47715_._143_._peg_._1027 | -
rxn01649_c: Xanthosine:orthophosphate ribosyltransferase | Phosphate + Xanthosine <-> XAN + Ribose 1-phosphate | cytosol | 2.4.2.-, 2.4.2.1 | 47715_._143_._peg_._2557 | -
rxn01358_c: inosine:phosphate alpha-D-ribosyltransferase | Phosphate + Inosine <-> HYXN + Ribose 1-phosphate | cytosol | 2.4.2.1, 2.4.2.15 | 47715_._143_._peg_._2557 | -
rxn00836_c: IMP:diphosphate phospho-D-ribosyltransferase | PRPP + HYXN -> PPi + H+ + IMP | cytosol | 2.4.2.8 | 47715_._143_._peg_._2625 | -
rxn01985_c: Deoxyinosine:orthophosphate ribosyltransferase | Phosphate + Deoxyinosine <-> HYXN + deoxyribose-1-phosphate | cytosol | 2.4.2.1, 2.4.2.4 | 47715_._143_._peg_._2557 | -
rxn01859_c: Deoxyadenosine:orthophosphate ribosyltransferase | Phosphate + Deoxyadenosine <-> Adenine + deoxyribose-1-phosphate | cytosol | 2.4.2.1 | 47715_._143_._peg_._2557 | -
rxn00139_c: AMP:diphosphate phospho-D-ribosyltransferase | PRPP + Adenine -> PPi + AMP + H+ | cytosol | 2.4.2.7, 2.4.2.8 | 47715_._143_._peg_._1452 | -
rxn01138_c: Adenosine:phosphate alpha-D-ribosyltransferase | Phosphate + Adenosine <-> Adenine + Ribose 1-phosphate | cytosol | 2.4.2.1 | 47715_._143_._peg_._2557 | -
rxn06205_c: urate-3-ribonucleoside:phosphate D-ribosyltransferase | Phosphate + Urate-3-ribonucleoside <-> Urate + Ribose 1-phosphate | cytosol | 2.4.2.16 | 47715_._143_._peg_._2488 | -
rxn03147_c: 1-(5-Phosphoribosyl)-5-amino-4-carboxyimidazole:L-aspartate ligase (ADP-forming) | ATP + L-Aspartate + 5'-Phosphoribosyl-4-carboxy-5-aminoimidazole -> ADP + Phosphate + H+ + SAICAR | cytosol | 6.3.2.6 | 47715_._143_._peg_._1170 or 47715_._143_._peg_._1164 | -
rxn00515_c: ATP:IDP phosphotransferase | ATP + IDP <-> ADP + ITP | cytosol | 2.7.4.6 | 47715_._143_._peg_._1774 | -
rxn00775_c: ADPribose ribophosphohydrolase | H2O + ADPribose -> AMP + 2 H+ + ribose-5-phosphate | cytosol | 3.6.1.-, 3.6.1.13, 3.6.1.21 | 47715_._143_._peg_._1332 or 47715_._143_._peg_._962 | -
rxn01508_c: ATP:deoxyadenosine 5'-phosphotransferase | ATP + Deoxyadenosine <-> ADP + H+ + dAMP | cytosol | 2.7.1.76 | 47715_._143_._peg_._2269 and 47715_._143_._peg_._2269 | -
rxn01127_c: ATP:dAMP phosphotransferase | ATP + H+ + dAMP <-> ADP + dADP | cytosol | 2.7.4.11, 2.7.4.3 | 47715_._143_._peg_._2064 | -
rxn00839_c: ATP:dADP phosphotransferase | ATP + dADP <-> ADP + dATP | cytosol | 2.7.4.6 | 47715_._143_._peg_._1774 | -
rxn05231_c: 2'-Deoxyadenosine 5'-diphosphate:oxidized-thioredoxin 2'-oxidoreductase | ADP + trdrd -> H2O + dADP + trdox | cytosol | 1.17.4.1 | 47715_._143_._peg_._1360 and 47715_._143_._peg_._1361 and 47715_._143_._peg_._1764 | -
rxn00303_c: ATP:GTP 3'-diphosphotransferase | ATP + GTP <-> AMP + 2 H+ + Guanosine 5'-triphosphate,3'-diphosphate | cytosol | 2.7.6.5 | 47715_._143_._peg_._1426 or 47715_._143_._peg_._387 | -
rxn00065_c: ATP diphosphate-lyase (cyclizing; 3',5'-cyclic-AMP-forming) | ATP -> PPi + H+ + cAMP | cytosol | 4.6.1.1 | 47715_._143_._peg_._388 or 47715_._143_._peg_._388 | -
rxn02521_c: 2',3'-Cyclic AMP 3'-nucleotidohydrolase | H2O + 2',3'-Cyclic AMP -> H+ + 3'-AMP | cytosol | 3.1.4.16 | 47715_._143_._peg_._893 | -
rxn03483_c: 2',3'-Cyclic GMP 3'-nucleotidohydrolase | H2O + 2',3'-Cyclic GMP -> H+ + Gp | cytosol | 3.1.4.16 | 47715_._143_._peg_._893 | -
rxn00134_c: ATP:adenosine 5'-phosphotransferase | ATP + Adenosine <-> ADP + AMP + H+ | cytosol | 2.7.1.20, 2.7.1.74 | 47715_._143_._peg_._1324 | -
rxn05233_c: 2'-Deoxyguanosine 5'-diphosphate:oxidized-thioredoxin 2'-oxidoreductase | GDP + trdrd -> H2O + dGDP + trdox | cytosol | 1.17.4.1 | 47715_._143_._peg_._1360 and 47715_._143_._peg_._1361 and 47715_._143_._peg_._1764 | -
rxn04453_c: 5-Hydroxyisourate amidohydrolase | H2O + 5-Hydroxyisourate -> H+ + 5-Hydroxy-2-oxo-4-ureido-2,5-dihydro-1H-imidazole-5-carboxylate | cytosol | 3.5.2.17 | 47715_._143_._peg_._1344 | -
rxn04457_c: rxn04457 | 5-Hydroxy-2-oxo-4-ureido-2,5-dihydro-1H-imidazole-5-carboxylate -> CO2 + (R)-Allantoin | cytosol | - | - | -
rxn01858_c: Deoxyadenosine aminohydrolase | H2O + H+ + Deoxyadenosine -> NH3 + Deoxyinosine | cytosol | 3.5.4.4 | 47715_._143_._peg_._2487 | -
rxn01137_c: Adenosine aminohydrolase | H2O + H+ + Adenosine -> NH3 + Inosine | cytosol | 3.5.4.4 | 47715_._143_._peg_._2487 | -
rxn05232_c: 2'-Deoxyadenosine 5'-triphosphate:oxydized-thioredoxin 2'-oxidoreductase | ATP + trdrd -> H2O + dATP + trdox | cytosol | 1.17.4.2 | 47715_._143_._peg_._1538 | -

Genes: 47715_._143_._peg_._2625, 47715_._143_._peg_._1623, 47715_._143_._peg_._2973, 47715_._143_._peg_._2557, 47715_._143_._peg_._1030, 47715_._143_._peg_._1426, 47715_._143_._peg_._378, 47715_._143_._peg_._2064, 47715_._143_._peg_._1538, 47715_._143_._peg_._2269, 47715_._143_._peg_._1452, 47715_._143_._peg_._1165, 47715_._143_._peg_._1166, 47715_._143_._peg_._834, 47715_._143_._peg_._1774, 47715_._143_._peg_._1528, 47715_._143_._peg_._1243, 47715_._143_._peg_._1170, 47715_._143_._peg_._1164, 47715_._143_._peg_._1027, 47715_._143_._peg_._1162, 47715_._143_._peg_._1332, 47715_._143_._peg_._962, 47715_._143_._peg_._1161, 47715_._143_._peg_._2488, 47715_._143_._peg_._1360, 47715_._143_._peg_._1361, 47715_._143_._peg_._1764, 47715_._143_._peg_._387, 47715_._143_._peg_._388, 47715_._143_._peg_._893, 47715_._143_._peg_._1977, 47715_._143_._peg_._1167, 47715_._143_._peg_._1168, 47715_._143_._peg_._1169, 47715_._143_._peg_._1324, 47715_._143_._peg_._1344, 47715_._143_._peg_._1044, 47715_._143_._peg_._2487, 47715_._143_._peg_._1163